# Streptomycin biosynthesis - Prosthecochloris sp. CIB 2401
KEGG pathway proc00521
Organism: Prosthecochloris sp. CIB 2401 (Prokaryotes > Bacteria > Chlorobiota > Prosthecochloris)
Genes are placed on KEGG's reference pathway by orthology. The organism may not use every step.
Class: Metabolism > Biosynthesis of other secondary metabolites

Streptomycin is an aminocyclitol-aminoglycoside antibiotic produced by Streptomyces griseus. Streptomycin consists of aminocyclitol (streptidine), 6-deoxyhexose (streptose), and N-methyl-L-glucosamine moieties, which are formed by independent biosynthetic pathways. All of the moieties are derived from D-glucose. The streptidine moiety is synthesized via myo-inositol, which is then oxidized at C-1 and transaminated to give scyllo-inosamine. After phosphorylation, the compound is transamidinated by arginine. The same procedure is repeated at the C-3 position. The streptose moiety is made from D-glucose via a dTDP-glucose pathway. The exact biosynthetic route for the N-methyl-L-glucosamine moiety is unknown, though the biosynthetic gene cluster have been proposed.

dTDP-L-Rha biosynthesis, Glc-1P => dTDP-L-Rha (module M00793, complete in this genome)
1) D-Glucose 1-phosphate => dTDP-glucose. dTTP + D-Glucose 1-phosphate <=> Diphosphate + dTDP-glucose (R02328, EC 2.7.7.24). Catalysed by glucose-1-phosphate thymidylyltransferase: rmlA1_1 (Ptc2401_00804), gtaB (Ptc2401_01479), rmlA1_2 (Ptc2401_01871).
2) dTDP-glucose => dTDP-4-oxo-6-deoxy-D-glucose. dTDP-glucose <=> dTDP-4-oxo-6-deoxy-D-glucose + H2O (R06513, EC 4.2.1.46). Catalysed by dTDP-glucose 4,6-dehydratase: rfbB_1 (Ptc2401_00805), rfbB_2 (Ptc2401_01868).
3) dTDP-4-oxo-6-deoxy-D-glucose <=> dTDP-4-dehydro-beta-L-rhamnose (R06514, EC 5.1.3.13). Catalysed by dTDP-4-dehydrorhamnose 3,5-epimerase: rfbC (Ptc2401_01870).
4) dTDP-4-dehydro-beta-L-rhamnose => dTDP-L-rhamnose. dTDP-L-rhamnose + NADP+ <=> dTDP-4-dehydro-beta-L-rhamnose + NADPH + H+ (R02777, EC 1.1.1.133). Catalysed by dTDP-4-dehydrorhamnose reductase: rfbD (Ptc2401_01869).

Further reactions
  D-Glucose 1-phosphate <=> D-Glucose 6-phosphate (R08639, EC 5.4.2.2). Catalysed by phosphoglucomutase: pgm (Ptc2401_00993).
  1D-myo-Inositol 3-phosphate => myo-Inositol. 1D-myo-Inositol 3-phosphate + H2O <=> myo-Inositol + Orthophosphate (R01187, EC 3.1.3.25). Catalysed by myo-inositol-1(or 4)-monophosphatase: suhB (Ptc2401_00521).
  D-Glucose => D-Glucose 6-phosphate. ATP + D-Glucose <=> ADP + D-Glucose 6-phosphate (R00299, EC 2.7.1.2). Catalysed by glucokinase: glcK (Ptc2401_02071).

Compounds on the reference map, across all species
D-Glucose; D-Glucose 6-phosphate; D-Glucose 1-phosphate; myo-Inositol; Streptomycin; dTDP-4-dehydro-beta-L-rhamnose; 2,4,6/3,5-Pentahydroxycyclohexanone; dTDP-glucose; Streptidine 6-phosphate; Streptomycin 6-phosphate; 1-Amino-1-deoxy-scyllo-inositol; Dihydrostreptomycin 6-phosphate; 1-Amino-1-deoxy-scyllo-inositol 4-phosphate; 1-Guanidino-1-deoxy-scyllo-inositol 4-phosphate; 1D-1-Guanidino-3-amino-1,3-dideoxy-scyllo-inositol; dTDP-L-rhamnose; dTDP-L-dihydrostreptose; 1D-myo-Inositol 3-phosphate; 1-Guanidino-1-deoxy-scyllo-inositol; 1D-1-Guanidino-1-deoxy-3-dehydro-scyllo-inositol; O-(1->4)-alpha-L-Dihydrostreptosyl-streptidine 6-phosphate; NDP-N-methyl-L-glucosamine; N1-Amidinostreptamine 6-phosphate; dTDP-4-oxo-6-deoxy-D-glucose

Modules complete in this genome
  dTDP-L-Rha biosynthesis, Glc-1P => dTDP-L-Rha (M00793)

Drugs
  Streptomycin (INN)

Related pathways
  Polyketide sugar unit biosynthesis
